# Cardiolipin Biosynthesis CL(18:2(9Z,12Z)/20:2(11Z,14Z)/16:0/22:5(7Z,10Z,13Z,16Z,19Z)) (SMP0657842)

Organism: Rattus norvegicus
Category: Metabolite Pathway / Metabolic
Propagated by homology from SMP

## Description
Cardiolipin (CL) is an important component of the inner mitochondrial membrane where it constitutes about 20% of the total lipid composition. It is essential for the optimal function of numerous enzymes that are involved in mitochondrial energy metabolism (Wikipedia). Cardiolipin biosynthesis occurs mainly in the mitochondria, but there also exists an alternative synthesis route for CDP-diacylglycerol that takes place in the endoplasmic reticulum. This second route may supplement this pathway. All membrane-localized enzymes are coloured dark green in the image. First, dihydroxyacetone phosphate (or glycerone phosphate) from glycolysis is used by the cytosolic enzyme glycerol-3-phosphate dehydrogenase [NAD(+)] to synthesize sn-glycerol 3-phosphate. Second, the mitochondrial outer membrane enzyme glycerol-3-phosphate acyltransferase esterifies an acyl-group to the sn-1 position of sn-glycerol 3-phosphate to form 1-acyl-sn-glycerol 3-phosphate (lysophosphatidic acid or LPA). Third, the enzyme 1-acyl-sn-glycerol-3-phosphate acyltransferase converts LPA into phosphatidic acid (PA or 1,2-diacyl-sn-glycerol 3-phosphate) by esterifying an acyl-group to the sn-2 position of the glycerol backbone. PA is then transferred to the inner mitochondrial membrane to continue cardiolipin synthesis. Fourth, magnesium-dependent phosphatidate cytidylyltransferase catalyzes the conversion of PA into CDP-diacylglycerol. Fifth, CDP-diacylglycerol--glycerol-3-phosphate 3-phosphatidyltransferase synthesizes phosphatidylglycerophosphate (PGP). Sixth, phosphatidylglycerophosphatase and protein-tyrosine phosphatase dephosphorylates PGP to form phosphatidylglycerol (PG). Last, cardiolipin synthase catalyzes the synthesis of cardiolipin by transferring a phosphatidyl group from a second CDP-diacylglycerol to PG. It requires a divalent metal cation cofactor.

## References
PMID 15057822, PMID 22673903, PMID 15489334, PMID 15632090